One subsystem of AGORA2 Enterococcus faecium EnGen0312, a genome-scale metabolic model of Enterococcus faecium EnGen0312, version 2.01: 15 reactions and 21 genes.

1. N-Acetylglucosamine Kinase, EC 2.7.1.59
   N-acetyl-D-glucosamine + ATP → N-acetyl-D-glucosamine 6-phosphate(2-) + ADP + H+  (cytosol)
   Rhea 17420; KEGG R01201; MetaNetX MNXR95249

2. Phosphoacetylglucosamine Mutase, EC 5.4.2.3
   N-acetyl-D-glucosamine 6-phosphate(2-) ⇌ N-Acetyl-D-glucosamine 1-phosphate  (cytosol)
   Genes: UKQ_RS04305 or deoB [WP_002289199.1]
   MetaNetX MNXR95250

3. UDP-N-Acetylglucosamine Diphosphorylase, EC 2.7.7.23
   N-Acetyl-D-glucosamine 1-phosphate + H+ + UTP → Diphosphate + UDP-N-acetyl-alpha-D-glucosamine(2-)  (cytosol)
   Genes: 1158652.3.456_5_4.peg
   MetaNetX MNXR105033

4. UDP-N-acetylglucosamine 2-epimerase, EC 5.1.3.14
   UDP-N-acetyl-alpha-D-glucosamine(2-) ⇌ UDP-N-acetyl-D-mannosamine  (cytosol)
   MetaNetX MNXR55976

5. beta-1,4-N-acetylmannosaminyltransferase, EC 2.4.1.187
   UDP-N-acetyl-D-mannosamine + Undecaprenyl diphospho N-acetyl-glucosamine ⇌ N-Acetyl-beta-D-mannosaminyl-1,4-N-acetyl-D- glucosaminyldiphosphoundecaprenol + H+ + UDP  (cytosol)
   MetaNetX MNXR71097

6. UDP-N-Acetylglucosamine 4-Epimerase, EC 5.1.3.7
   UDP-N-acetyl-alpha-D-glucosamine(2-) ⇌ UDP-N-acetyl-D-galactosamine(2-)  (cytosol)
   Genes: WP_002289187.1 or UKQ_RS14580 or UKQ_RS06770
   MetaNetX MNXR55978

7. UDP-N-acetylglucosamine 1-carboxyvinyltransferase (EC 2.5.1.7)
   Phosphoenolpyruvate + UDP-N-acetyl-alpha-D-glucosamine(2-) ⇌ phosphate + UDP-N-acetyl-3-O-(1-carboxyvinyl)-D-glucosamine  (cytosol)
   Genes: WP_002289003.1 or E6A31_RS03120 [WP_002294056.1] or UKQ_RS05430 or UKQ_RS07685
   MetaNetX MNXR55980

8. N-Acetylglucosamine-6-Phosphate Deacetylase, EC 3.5.1.25
   N-acetyl-D-glucosamine 6-phosphate(2-) + H2O → Acetate + D-Glucosamine 6-phosphate  (cytosol)
   Genes: UKQ_RS18450 or nagA [WP_002289803.1]
   Rhea 22939; KEGG R02059; MetaNetX MNXR95528

9. Glucosamine-6-Phosphate Deaminase, EC 3.5.99.6
   D-Glucosamine 6-phosphate + H2O → D-Fructose 6-phosphate + Ammonium  (cytosol)
   Genes: nagB [WP_002287787.1] or UKQ_RS09725
   Rhea 12175; KEGG R00765; MetaNetX MNXR99905

10. Glutamine-Fructose-6-Phosphate Transaminase, EC 2.6.1.16
   D-Fructose 6-phosphate + L-glutamine → D-Glucosamine 6-phosphate + L-glutamate  (cytosol)
   Genes: 1158652.3.671.peg
   MetaNetX MNXR100107

11. N-acetylmannosamine 6-phosphate epimerase, EC 5.1.3.9
   N-acetyl-D-mannosamine 6-phosphate(2-) ⇌ N-acetyl-D-glucosamine 6-phosphate(2-)  (cytosol)
   Genes: UKQ_RS17095 or UKQ_RS10715 or UKQ_RS15740
   MetaNetX MNXR81674

12. N-acetylneuraminate synthase, EC 2.5.1.56, 4.1.3.19
   N-acetyl-D-mannosamine + H2O + Phosphoenolpyruvate → N-acetylneuraminate + phosphate  (cytosol)
   Genes: metK [WP_002289731.1]
   MetaNetX MNXR26433

13. N-Acetyl-D-Mannosamine Kinase, EC 2.7.1.60
   N-acetyl-D-mannosamine + ATP → N-acetyl-D-mannosamine 6-phosphate(2-) + ADP + H+  (cytosol)
   Genes: WP_002296582.1 or UKQ_RS05410
   Rhea 25256; KEGG R02705; MetaNetX MNXR95805

14. N-Acetylneuraminate 9-Phosphate Pyruvate-Lyase (Pyruvate-Phosphorylating), EC 2.5.1.57
   N-acetyl-D-mannosamine 6-phosphate(2-) + H2O + Phosphoenolpyruvate → N-Acetylneuraminate 9-phosphate + phosphate  (cytosol)
   Genes: metK [WP_002289731.1]
   MetaNetX MNXR95288

15. UDPglucosamine 4-epimerase
   UDP-glucosamine ⇌ UDP-galactosamine  (cytosol)
   Genes: UKQ_RS06770 or UKQ_RS14580 or WP_002289187.1

Genes: UKQ_RS04305, deoB, metK, UKQ_RS18450, nagA, UKQ_RS17095, UKQ_RS10715, UKQ_RS15740, WP_002296582.1, UKQ_RS05410, UKQ_RS06770, UKQ_RS14580, WP_002289187.1, nagB, UKQ_RS09725, 1158652.3.671.peg, WP_002289003.1, E6A31_RS03120, UKQ_RS05430, UKQ_RS07685, 1158652.3.456_5_4.peg

Subsystem: Aminosugar metabolism